Cardiolipin Biosynthesis CL(a-13:0/a-17:0/i-13:0/a-21:0) (SMP0044417, PW045321)

Organism: Homo sapiens
Category: Disease

Steps:
1. NADH + Dihydroxyacetone phosphate + Hydrogen Ion => NAD + Glycerol 3-phosphate; catalyst: Glycerol-3-phosphate dehydrogenase [NAD(+)], cytoplasmic (GPD1)
2. Anteisotridecanoyl-CoA + Glycerol 3-phosphate => Coenzyme A + LPA(a-13:0/0:0); catalyst: Glycerol-3-phosphate acyltransferase 1, mitochondrial (GPAM)
3. Anteisoheptadecanoyl-CoA + LPA(a-13:0/0:0) => Coenzyme A + PA(a-13:0/a-17:0); catalyst: 1-acyl-sn-glycerol-3-phosphate acyltransferase epsilon (AGPAT5)
4. Cytidine triphosphate + PA(a-13:0/a-17:0) => CDP-DG(a-13:0/a-17:0) + Pyrophosphate; catalyst: Phosphatidate cytidylyltransferase 2 (CDS2); EC 2.7.7.41
5. CDP-DG(a-13:0/a-17:0) + Glycerol 3-phosphate => Cytidine monophosphate + PGP(a-13:0/a-17:0); catalyst: CDP-diacylglycerol--glycerol-3-phosphate 3-phosphatidyltransferase, mitochondrial (PGS1); EC 2.7.8.5
6. Water + PGP(a-13:0/a-17:0) => PG(a-13:0/a-17:0) + Phosphate; catalyst: Phosphatidylglycerophosphatase and protein-tyrosine phosphatase 1 (PTPMT1)
7. PG(a-13:0/a-17:0) + CDP-DG(i-13:0/a-21:0) => Cytidine monophosphate + CL(a-13:0/a-17:0/i-13:0/a-21:0); catalyst: Cardiolipin synthase (CRLS1)

Linked pathways:
Glycolysis via Dihydroxyacetone phosphate

Proteins:
Phosphatidate cytidylyltransferase 2 (CDS2, O95674); Cardiolipin synthase (CRLS1, Q9UJA2); CDP-diacylglycerol--glycerol-3-phosphate 3-phosphatidyltransferase, mitochondrial (PGS1, Q32NB8); Glycerol-3-phosphate acyltransferase 1, mitochondrial (GPAM, Q9HCL2); Glycerol-3-phosphate dehydrogenase [NAD(+)], cytoplasmic (GPD1, P21695); Phosphatidylglycerophosphatase and protein-tyrosine phosphatase 1 (PTPMT1, Q8WUK0); 1-acyl-sn-glycerol-3-phosphate acyltransferase epsilon (AGPAT5, Q9NUQ2)

Metabolites:
Anteisoheptadecanoyl-CoA; Anteisotridecanoyl-CoA; CDP-DG(a-13:0/a-17:0); CDP-DG(i-13:0/a-21:0); CL(a-13:0/a-17:0/i-13:0/a-21:0); Coenzyme A; Cytidine monophosphate; Cytidine triphosphate; Dihydroxyacetone phosphate; Glycerol 3-phosphate; Hydrogen Ion; LPA(a-13:0/0:0); NAD; NADH; PA(a-13:0/a-17:0); PG(a-13:0/a-17:0); PGP(a-13:0/a-17:0); Phosphate; Pyrophosphate; Water

Description:
Cardiolipin (CL) is an important component of the inner mitochondrial membrane where it constitutes about 20% of the total lipid composition. It is essential for the optimal function of numerous enzymes that are involved in mitochondrial energy metabolism. (Wikipedia) Cardiolipin biosynthesis occurs mainly in the mitochondria, but there also exists an alternative synthesis route for CDP-diacylglycerol that takes place in the endoplasmic reticulum. This second route may supplement this pathway. All membrane-localized enzymes are coloured dark green in the image. First, dihydroxyacetone phosphate (or glycerone phosphate) from glycolysis is used by the cytosolic enzyme glycerol-3-phosphate dehydrogenase [NAD(+)] to synthesize sn-glycerol 3-phosphate. Second, the mitochondrial outer membrane enzyme glycerol-3-phosphate acyltransferase esterifies an acyl-group to the sn-1 position of sn-glycerol 3-phosphate to form 1-acyl-sn-glycerol 3-phosphate (lysophosphatidic acid or LPA). Third, the enzyme 1-acyl-sn-glycerol-3-phosphate acyltransferase converts LPA into phosphatidic acid (PA or 1,2-diacyl-sn-glycerol 3-phosphate) by esterifying an acyl-group to the sn-2 position of the glycerol backbone. PA is then transferred to the inner mitochondrial membrane to continue cardiolipin synthesis. Fourth, magnesium-dependent phosphatidate cytidylyltransferase catalyzes the conversion of PA into CDP-diacylglycerol. Fifth, CDP-diacylglycerol--glycerol-3-phosphate 3-phosphatidyltransferase synthesizes phosphatidylglycerophosphate (PGP). Sixth, phosphatidylglycerophosphatase and protein-tyrosine phosphatase dephosphorylates PGP to form phosphatidylglycerol (PG). Last, cardiolipin synthase catalyzes the synthesis of cardiolipin by transferring a phosphatidyl group from a second CDP-diacylglycerol to PG. It requires a divalent metal cation cofactor. Newly synthesized cardiolipins undergo remodeling, a process carried out by the enzyme tafazzin. A mutated tafazzin gene disrupts this post-synthetic remodeling and causes Barth syndrome (BTHS), an X-linked human disease (PMID: 16973164). BTHS patients seem to lack acyl specificity and consequently, many potential cardiolipin species can exist (PMID: 16226238).

References:
PMID 16678169, PMID 21173190, PMID 22409430, PMID 18238778, PMID 16460752, PMID 24549054, PMID 7772607, PMID 14702039, PMID 17974005